# Metabolic pathways - Ips typographus (European spruce bark beetle) (part 2 of 2)
KEGG pathway ity01100
Organism: Ips typographus (European spruce bark beetle)
Projected from a reference pathway through KEGG orthologs, so not all of it need apply to this organism.
Only part of this genome's gene assignments is listed here.

[Further reactions]
* Propanoyl-CoA <=> Propenoyl-CoA. Propanoyl-CoA + Oxygen <=> Propenoyl-CoA + Hydrogen peroxide (R12356, EC 1.3.3.6). Catalysed by acyl-CoA oxidase: 145727889.
* 3-Hydroxypropionyl-CoA <=> 3-Hydroxypropanoate. 3-Hydroxypropanoate + CoA <=> 3-Hydroxypropionyl-CoA + H2O (R03158, EC 3.1.2.4). Catalysed by 3-hydroxyisobutyryl-CoA hydrolase: Hibch (145730627).
* L-Serine <=> Pyruvate. L-Serine <=> Pyruvate + Ammonia (R00220, EC 4.3.1.19). Catalysed by threonine dehydratase: Srr.
* GDP-mannose <=> GDP-4-dehydro-6-deoxy-D-mannose. GDP-mannose <=> GDP-4-dehydro-6-deoxy-D-mannose + H2O (R00888, EC 4.2.1.47). Catalysed by GDPmannose 4,6-dehydratase: Gmd (145734607).
* IMP <=> N6-(1,2-Dicarboxyethyl)-AMP. GTP + IMP + L-Aspartate <=> GDP + Orthophosphate + N6-(1,2-Dicarboxyethyl)-AMP (R01135, EC 6.3.4.4). Catalysed by adenylosuccinate synthase: Adss (145724455).
* Xanthosine 5'-phosphate <=> GMP. ATP + Xanthosine 5'-phosphate + Ammonia <=> AMP + Diphosphate + GMP (R01230, EC 6.3.5.2). Catalysed by GMP synthase (glutamine-hydrolysing): bur (145740440).
* Xanthosine 5'-phosphate <=> GMP. ATP + Xanthosine 5'-phosphate + L-Glutamine + H2O <=> AMP + Diphosphate + GMP + L-Glutamate (R01231, EC 6.3.5.2). Catalysed by GMP synthase (glutamine-hydrolysing): bur.
* (Xyl)1 (Ser)1 <=> (Gal)1 (Xyl)1 (Ser)1. UDP-D-galactose + G00154 <=> UDP + G00155 (R05926, EC 2.4.1.133). Catalysed by xylosylprotein 4-beta-galactosyltransferase: beta4GalT7 (145728027).
* L-Tyrosine <=> 3,4-Dihydroxy-L-phenylalanine. Tetrahydrobiopterin + L-Tyrosine + Oxygen <=> 3,4-Dihydroxy-L-phenylalanine + Dihydrobiopterin + H2O (R01815, EC 1.14.16.2). Catalysed by tyrosine 3-monooxygenase: ple (145731504).
* Dihydrolipoylprotein <=> Lipoylprotein. Dihydrolipoylprotein + NAD+ <=> Lipoylprotein + NADH + H+ (R03815, EC 1.8.1.4). Catalysed by dihydrolipoyl dehydrogenase: 145736167.
* O-Phospho-L-serine <=> L-Serine. O-Phospho-L-serine + H2O <=> L-Serine + Orthophosphate (R00582, EC 3.1.3.3). Catalysed by phosphoserine phosphatase: aay (145735741).
* L-Glutamate <=> 4-Aminobutanoate. L-Glutamate <=> 4-Aminobutanoate + CO2 (R00261, EC 4.1.1.15). Catalysed by glutamate decarboxylase: Gad1.
* (Gal)2 (GlcA)1 (GlcNAc)1 (Xyl)1 (Ser)1 <=> (Gal)2 (GlcA)2 (GlcNAc)1 (Xyl)1 (Ser)1. UDP-D-glucuronate + G00162 <=> UDP + G00163 (R05935, EC 2.4.1.225). Catalysed by glucuronyl/N-acetylglucosaminyl transferase EXT2: sotv (145730619).
* Choline phosphate <=> CDP-choline. CTP + Choline phosphate <=> Diphosphate + CDP-choline (R01890, EC 2.7.7.15). Catalysed by choline-phosphate cytidylyltransferase: Pcyt2 (145728527).
* Ethanolamine phosphate <=> CDP-ethanolamine. CTP + Ethanolamine phosphate <=> Diphosphate + CDP-ethanolamine (R02038, EC 2.7.7.14). Catalysed by ethanolamine-phosphate cytidylyltransferase: Pect (145731431).
* Sarcosine <=> Glycine. Sarcosine + Tetrahydrofolate + Electron-transferring flavoprotein <=> Glycine + 5,10-Methylenetetrahydrofolate + Reduced electron-transferring flavoprotein (R00611, EC 1.5.8.3). Catalysed by sarcosine dehydrogenase: Sardh (145735754).
* D-Mannose <=> D-Mannose 6-phosphate. ATP + D-Mannose <=> ADP + D-Mannose 6-phosphate (R01326, EC 2.7.1.1). Catalysed by hexokinase: Hex-A.
* Sphingosine <=> Sphingosine 1-phosphate. Sphingosine + ATP <=> Sphingosine 1-phosphate + ADP (R01926, EC 2.7.1.91). Catalysed by sphingosine kinase: 145734544.
* D-Glucose 1-phosphate <=> D-Glucose 6-phosphate (R08639, EC 5.4.2.2). Catalysed by phosphoglucomutase: Pgm1.
* Hexadecanoic acid <=> Palmitoyl-CoA. ATP + Hexadecanoic acid + CoA <=> AMP + Palmitoyl-CoA + Diphosphate (R01280, EC 6.2.1.3). Catalysed by long-chain-fatty-acid---CoA ligase: Acsl (145734116), 145740328.
* Ubiquinone + NADH + H+ => Ubiquinol + NAD+. Ubiquinone + NADH + H+ + 4 H+ <=> Ubiquinol + NAD+ + 4 H+ (R11945, EC 7.1.1.2). Catalysed by NADH dehydrogenase (ubiquinone) Fe-S protein 8: ND-23 (145727134); NADH dehydrogenase (ubiquinone) flavoprotein 1: ND-51 (145732547); NADH dehydrogenase (ubiquinone) flavoprotein 2: ND-24 (145732165).
* D-Ribose 5-phosphate <=> 5-Phospho-alpha-D-ribose 1-diphosphate. ATP + D-Ribose 5-phosphate <=> AMP + 5-Phospho-alpha-D-ribose 1-diphosphate (R01049, EC 2.7.6.1). Catalysed by ribose-phosphate pyrophosphokinase: Prps (145731661).
* (Glc)3 (GlcNAc)2 (Man)9 (PP-Dol)1 + Protein asparagine <=> Dolichyl diphosphate + (Glc)3 (GlcNAc)2 (Man)9 (Asn)1. Protein asparagine + G00008 <=> Dolichyl diphosphate + G00009 (R05976, EC 2.4.99.18). Catalysed by dolichyl-diphosphooligosaccharide---protein glycosyltransferase: Stt3B (145723954), Stt3A (145727504); dolichyl-diphosphooligosaccharide---protein glycosyltransferase subunit 1 (ribophorin I): 145728426; dolichyl-diphosphooligosaccharide---protein glycosyltransferase subunit 2 (ribophorin II): OstDelta (145733950); dolichyl-diphosphooligosaccharide---protein glycosyltransferase subunit DDOST/WBP1: Ost48 (145728160).
* L-Lysine <=> N6-(L-1,3-Dicarboxypropyl)-L-lysine. N6-(L-1,3-Dicarboxypropyl)-L-lysine + NADP+ + H2O <=> L-Lysine + 2-Oxoglutarate + NADPH + H+ (R00716, EC 1.5.1.8). Catalysed by alpha-aminoadipic semialdehyde synthase: LKRSDH (145728771).
* N6-(L-1,3-Dicarboxypropyl)-L-lysine <=> L-2-Aminoadipate 6-semialdehyde. N6-(L-1,3-Dicarboxypropyl)-L-lysine + NAD+ + H2O <=> L-Glutamate + L-2-Aminoadipate 6-semialdehyde + NADH + H+ (R02313, EC 1.5.1.9). Catalysed by alpha-aminoadipic semialdehyde synthase: LKRSDH.
* 2-Oxoadipate <=> Glutaryl-CoA. 2-Oxoadipate + CoA + NAD+ <=> Glutaryl-CoA + CO2 + NADH + H+ (R01933, EC 1.2.1.-). Catalysed by dihydrolipoyl dehydrogenase: 145736167.
* 2,22-Dideoxyecdysone <=> 2-Deoxyecdysone. 2,22-Dideoxyecdysone + Oxygen + 2 Reduced adrenal ferredoxin + 2 H+ <=> 2-Deoxyecdysone + 2 Oxidized adrenal ferredoxin + H2O (R08134, EC 1.14.15.44). Catalysed by 3-dehydro-2,22-dideoxyecdysone 22-hydroxylase: dib (145733727).
* Malonyl-[acyl-carrier protein] + Hexadecanoyl-[acp] <=> 3-Oxostearoyl-[acp]. Hexadecanoyl-[acp] + Malonyl-[acyl-carrier protein] <=> 3-Oxostearoyl-[acp] + Acyl-carrier protein + CO2 (R07762, EC 2.3.1.179). Catalysed by 3-oxoacyl-[acyl-carrier-protein] synthase II: 145728740.
* Tetradecanoyl-[acp] <=> Tetradecanoic acid. Tetradecanoyl-[acp] + H2O <=> Acyl-carrier protein + Tetradecanoic acid (R08159, EC 3.1.2.14). Catalysed by fatty acid synthase, animal type: FASN1.
* Hexadecanoyl-[acp] <=> Hexadecanoic acid. Hexadecanoyl-[acp] + H2O <=> Acyl-carrier protein + Hexadecanoic acid (R01706, EC 2.3.1.85). Catalysed by fatty acid synthase, animal type: FASN1.
* Hexadecanoic acid <=> Palmitoyl-CoA. Palmitoyl-CoA + H2O <=> CoA + Hexadecanoic acid (R01274, EC 3.1.2.22). Catalysed by palmitoyl-protein thioesterase: Ppt2 (145733101).
* Retinol <=> Retinal. Retinol + NAD+ <=> Retinal + NADH + H+ (R02124, EC 1.1.1.1). Catalysed by S-(hydroxymethyl)glutathione dehydrogenase / alcohol dehydrogenase: Fdh (145733076).
* Acetoacetyl-CoA <=> Acetoacetate. Succinyl-CoA + Acetoacetate <=> Succinate + Acetoacetyl-CoA (R00410, EC 2.8.3.5). Catalysed by 3-oxoacid CoA-transferase: SCOT (145736771).
* Carnosine <=> beta-Alanyl-N(pi)-methyl-L-histidine. S-Adenosyl-L-methionine + Carnosine <=> S-Adenosyl-L-homocysteine + beta-Alanyl-N(pi)-methyl-L-histidine (R02144, EC 2.1.1.22). Catalysed by carnosine N-methyltransferase: 145732801.
* Propanoyl-CoA <=> 2-Methylacetoacetyl-CoA. Propanoyl-CoA + Acetyl-CoA <=> CoA + 2-Methylacetoacetyl-CoA (R00927, EC 2.3.1.16). Catalysed by acetyl-CoA acyltransferase 2: yip2.
* L-Glutamate <=> L-Glutamine. L-Glutamine + H2O <=> L-Glutamate + Ammonia (R00256, EC 6.3.5.5). Catalysed by carbamoyl-phosphate synthase / aspartate carbamoyltransferase / dihydroorotase: r.
* 2-Oxoglutarate <=> L-Glutamate. 2 L-Glutamate + NAD+ <=> L-Glutamine + 2-Oxoglutarate + NADH + H+ (R00093, EC 1.4.1.14). Catalysed by glutamate synthase (NADH): 145733735.
* Glyoxylate <=> Glycolate. Glycolate + NADP+ <=> Glyoxylate + NADPH + H+ (R00465, EC 1.1.1.79). Catalysed by glyoxylate/hydroxypyruvate reductase: 145725944.
* Acetate <=> Acetyl adenylate. ATP + Acetate <=> Diphosphate + Acetyl adenylate (R00316, EC 6.2.1.1). Catalysed by acetyl-CoA synthetase: AcCoAS.
* Acetyl adenylate <=> Acetyl-CoA. Acetyl adenylate + CoA <=> AMP + Acetyl-CoA (R00236, EC 6.2.1.1). Catalysed by acetyl-CoA synthetase: AcCoAS.
* Pyruvate <=> Acetyl-CoA. Pyruvate + CoA + NAD+ <=> Acetyl-CoA + CO2 + NADH + H+ (R00209, EC 1.2.1.104). Catalysed by pyruvate dehydrogenase E1 component subunit beta: Pdhb (145730984); dihydrolipoyl dehydrogenase: 145736167.
* Pyruvate <=> L-Cysteine. L-Cysteine + H2O <=> Hydrogen sulfide + Pyruvate + Ammonia (R00782, EC 4.4.1.13). Catalysed by kynurenine---oxoglutarate transaminase / cysteine-S-conjugate beta-lyase / glutamine---phenylpyruvate transaminase: Kyat.
* L-Cystine <=> Thiocysteine. L-Cystine + H2O <=> Pyruvate + Ammonia + Thiocysteine (R02408, EC 4.4.1.13). Catalysed by kynurenine---oxoglutarate transaminase / cysteine-S-conjugate beta-lyase / glutamine---phenylpyruvate transaminase: Kyat.
* 3-Sulfino-L-alanine <=> Hypotaurine. 3-Sulfino-L-alanine <=> Hypotaurine + CO2 (R02466, EC 4.1.1.15). Catalysed by glutamate decarboxylase: Gad1.
* Taurine <=> L-Cysteate. L-Cysteate <=> Taurine + CO2 (R01682, EC 4.1.1.15). Catalysed by glutamate decarboxylase: Gad1.
* 2-Oxoglutarate <=> Succinyl-CoA. 2-Oxoglutarate + CoA + NAD+ <=> Succinyl-CoA + CO2 + NADH + H+ (R08549, EC 1.2.1.105). Catalysed by 2-oxoglutarate dehydrogenase E1 component: Ogdh; dihydrolipoyl dehydrogenase: 145736167.
* (S)-3-Hydroxyisobutyryl-CoA <=> (S)-3-Hydroxyisobutyrate. (S)-3-Hydroxyisobutyryl-CoA + H2O <=> CoA + (S)-3-Hydroxyisobutyrate (R05064, EC 3.1.2.4). Catalysed by 3-hydroxyisobutyryl-CoA hydrolase: Hibch.
* (9Z,12Z,15Z)-Octadecatrienoic acid <=> Phosphatidylcholine. Phosphatidylcholine + H2O <=> 1-Acyl-sn-glycero-3-phosphocholine + (9Z,12Z,15Z)-Octadecatrienoic acid (R07859, EC 3.1.1.4). Catalysed by secretory phospholipase A2: GXIVsPLA2 (145729006); calcium-independent phospholipase A2: iPLA2-VIA (145732040).
* Phosphatidylcholine <=> Phosphatidate. Phosphatidylcholine + H2O <=> Phosphatidate + Choline (R01310, EC 3.1.4.4). Catalysed by phospholipase D3/4: 145730116.
* 2,3-Bisphospho-D-glycerate <=> 2-Phospho-D-glycerate. 2,3-Bisphospho-D-glycerate + H2O <=> 2-Phospho-D-glycerate + Orthophosphate (R09532, EC 3.1.3.80). Catalysed by multiple inositol-polyphosphate phosphatase / 2,3-bisphosphoglycerate 3-phosphatase: Mipp2 (145730700), Mipp1 (145733295).
* GTP <=> 3',5'-Cyclic GMP. GTP <=> 3',5'-Cyclic GMP + Diphosphate (R00434, EC 4.6.1.1, 4.6.1.2). Catalysed by adenylate cyclase 5: 145733432; guanylate cyclase soluble subunit beta: Gycbeta100B (145730459).
* 3',5'-Cyclic GMP <=> GMP. 3',5'-Cyclic GMP + H2O <=> GMP (R01234, EC 3.1.4.17, 3.1.4.35). Catalysed by retinal rod rhodopsin-sensitive cGMP 3',5'-cyclic phosphodiesterase subunit delta: PrBP (145726844).
* Xanthosine 5'-phosphate <=> Xanthosine. Xanthosine 5'-phosphate + H2O <=> Xanthosine + Orthophosphate (R02719, EC 3.1.3.5). Catalysed by 5'-nucleotidase: 145725535, Nt5b.
* 1,7-Dimethylxanthine <=> 1,7-Dimethyluric acid. 1,7-Dimethylxanthine + Oxygen + H2O <=> 1,7-Dimethyluric acid + Hydrogen peroxide (R07977, EC 1.17.3.2). Catalysed by xanthine dehydrogenase/oxidase: ry.
* Deoxyguanosine <=> dGMP. dGMP + H2O <=> Deoxyguanosine + Orthophosphate (R01968, EC 3.1.3.5). Catalysed by 5'-nucleotidase: 145725535, Nt5b.
* Tetrahydrofolate <=> 5,10-Methenyltetrahydrofolate. 5'-Phosphoribosylglycinamide + 5,10-Methenyltetrahydrofolate + H2O <=> 5'-Phosphoribosyl-N-formylglycinamide + Tetrahydrofolate (R04326, EC 2.1.2.2). Catalysed by phosphoribosylamine--glycine ligase / phosphoribosylglycinamide formyltransferase / phosphoribosylformylglycinamidine cyclo-ligase: Gart.
* AMP <=> Adenosine. ATP + Adenosine <=> ADP + AMP (R00185, EC 2.7.1.20). Catalysed by adenosine kinase: Adk2 (145739895).
* ATP <=> 3',5'-Cyclic AMP. ATP <=> 3',5'-Cyclic AMP + Diphosphate (R00089, EC 4.6.1.1). Catalysed by adenylate cyclase 5: 145733432.
* 3',5'-Cyclic AMP <=> AMP. 3',5'-Cyclic AMP + H2O <=> AMP (R00191, EC 3.1.4.53). Catalysed by cAMP-specific phosphodiesterase 4: dnc (145732682).
* dAMP <=> Deoxyadenosine. dAMP + H2O <=> Deoxyadenosine + Orthophosphate (R02088, EC 3.1.3.5). Catalysed by 5'-nucleotidase: 145725535, Nt5b.
* IMP <=> GMP. IMP + Ammonia + NADP+ <=> GMP + NADPH + H+ (R01134, EC 1.7.1.7). Catalysed by GMP reductase: 145737613.
* D-Fructose <=> D-Fructose 6-phosphate. ATP + D-Fructose <=> ADP + D-Fructose 6-phosphate (R00760, EC 2.7.1.1). Catalysed by hexokinase: Hex-A.
* D-Fructose 1-phosphate <=> Glycerone phosphate. D-Fructose 1-phosphate <=> Glycerone phosphate + D-Glyceraldehyde (R02568, EC 4.1.2.13). Catalysed by fructose-bisphosphate aldolase, class I: Ald1.
* alpha-D-Glucose <=> beta-D-Glucose (R01602, EC 5.1.3.3). Catalysed by aldose 1-epimerase: 145728433.
* beta-D-Glucose <=> beta-D-Glucose 6-phosphate. ATP + beta-D-Glucose <=> ADP + beta-D-Glucose 6-phosphate (R01600, EC 2.7.1.1). Catalysed by hexokinase: Hex-A.
* CMP <=> Cytidine. CMP + H2O <=> Cytidine + Orthophosphate (R00511, EC 3.1.3.5). Catalysed by 5'-nucleotidase: 145725535, Nt5b.
* CMP <=> Cytidine. ATP + Cytidine <=> ADP + CMP (R00513, EC 2.7.1.48). Catalysed by uridine kinase: Uck (145725251), l(2)k01209 (145731516).
* CMP <=> Cytidine. UTP + Cytidine <=> UDP + CMP (R00516). Catalysed by uridine kinase: Uck, l(2)k01209.
* CMP <=> Cytidine. GTP + Cytidine <=> GDP + CMP (R00517, EC 2.7.1.48). Catalysed by uridine kinase: Uck, l(2)k01209.
* CMP <=> Cytidine. dATP + Cytidine <=> dADP + CMP (R01548). Catalysed by uridine kinase: Uck, l(2)k01209.
* CMP <=> Cytidine. dGTP + Cytidine <=> dGDP + CMP (R02091). Catalysed by uridine kinase: Uck, l(2)k01209.
* CMP <=> Cytidine. dCTP + Cytidine <=> dCDP + CMP (R02371). Catalysed by uridine kinase: Uck, l(2)k01209.
* CMP <=> Cytidine. dUTP + Cytidine <=> dUDP + CMP (R02372). Catalysed by uridine kinase: Uck, l(2)k01209.
* dUDP <=> dUMP. ATP + dUMP <=> ADP + dUDP (R02098, EC 2.7.4.9). Catalysed by dTMP kinase: 145733066.
* alpha-D-Ribose 1-phosphate <=> D-Ribose 5-phosphate (R01057, EC 5.4.2.2). Catalysed by phosphoglucomutase: Pgm1.
* UMP <=> Uridine. UMP + H2O <=> Uridine + Orthophosphate (R00963, EC 3.1.3.5). Catalysed by 5'-nucleotidase: 145725535, Nt5b.
* UMP <=> Uridine. UTP + Uridine <=> UDP + UMP (R00967). Catalysed by uridine kinase: Uck, l(2)k01209.
* UMP <=> Uridine. GTP + Uridine <=> GDP + UMP (R00968, EC 2.7.1.48). Catalysed by uridine kinase: Uck, l(2)k01209.
* UMP <=> Uridine. ITP + Uridine <=> IDP + UMP (R00970). Catalysed by uridine kinase: Uck, l(2)k01209.
* UMP <=> Uridine. dGTP + Uridine <=> dGDP + UMP (R01880). Catalysed by uridine kinase: Uck, l(2)k01209.
* UMP <=> Uridine. dTTP + Uridine <=> dTDP + UMP (R02097). Catalysed by uridine kinase: Uck, l(2)k01209.
* UMP <=> Uridine. dCTP + Uridine <=> dCDP + UMP (R02327). Catalysed by uridine kinase: Uck, l(2)k01209.
* UMP <=> Uridine. dUTP + Uridine <=> dUDP + UMP (R02332). Catalysed by uridine kinase: Uck, l(2)k01209.
* 1-Phosphatidyl-D-myo-inositol <=> Inositol 1-phosphate. 1-Phosphatidyl-D-myo-inositol + H2O <=> Inositol 1-phosphate + 1,2-Diacyl-sn-glycerol (R03332, EC 3.1.4.11). Catalysed by phosphatidylinositol phospholipase C, gamma-1: sl; phosphatidylinositol phospholipase C, beta: norpA, Plc21C.
* 1-Phosphatidyl-D-myo-inositol <=> 1-Phosphatidyl-1D-myo-inositol 3-phosphate. ATP + 1-Phosphatidyl-D-myo-inositol <=> ADP + 1-Phosphatidyl-1D-myo-inositol 3-phosphate (R03362, EC 2.7.1.137). Catalysed by phosphatidylinositol 3-kinase: Pi3K59F (145735844).
* 1-Phosphatidyl-D-myo-inositol <=> 1-Phosphatidyl-1D-myo-inositol 4-phosphate. 1-Phosphatidyl-1D-myo-inositol 4-phosphate + H2O <=> 1-Phosphatidyl-D-myo-inositol + Orthophosphate (R11680, EC 3.1.3.-). Catalysed by phosphatidylinositol 4-phosphatase: Sac1 (145729359).
* 1-Phosphatidyl-1D-myo-inositol 4-phosphate <=> 1-Phosphatidyl-D-myo-inositol 4,5-bisphosphate. 1-Phosphatidyl-D-myo-inositol 4,5-bisphosphate + H2O <=> 1-Phosphatidyl-1D-myo-inositol 4-phosphate + Orthophosphate (R04404, EC 3.1.3.36). Catalysed by inositol polyphosphate 5-phosphatase INPP5E: INPP5E (145740421); synaptojanin: Synj (145738680).
* UDP-glucose <=> alpha,alpha'-Trehalose 6-phosphate. UDP-glucose + alpha-D-Glucose 6-phosphate <=> UDP + alpha,alpha'-Trehalose 6-phosphate (R02737, EC 2.4.1.15). Catalysed by trehalose 6-phosphate synthase/phosphatase: Tps1 (145730778).
* alpha,alpha'-Trehalose 6-phosphate <=> alpha,alpha-Trehalose. alpha,alpha'-Trehalose 6-phosphate + H2O <=> alpha,alpha-Trehalose + Orthophosphate (R02778, EC 3.1.3.12). Catalysed by trehalose 6-phosphate synthase/phosphatase: Tps1.
* (GlcNAc)3 (LFuc)1 (Man)3 (Asn)1 <=> (GlcNAc)3 (LFuc)2 (Man)3. GDP-L-fucose + G10770 <=> GDP + G05477 (R11318, EC 2.4.1.214). Catalysed by glycoprotein 3-alpha-L-fucosyltransferase: 145733058.
* (GlcNAc)4 (Man)3 (Xyl)1 (Asn)1 <=> (GlcNAc)4 (LFuc)1 (Man)3 (Xyl)1 (Asn)1. GDP-L-fucose + G00179 <=> GDP + G13056 (R09318, EC 2.4.1.214). Catalysed by glycoprotein 3-alpha-L-fucosyltransferase: 145733058.
* L-Kynurenine <=> 4-(2-Aminophenyl)-2,4-dioxobutanoate. L-Kynurenine + 2-Oxoglutarate <=> 4-(2-Aminophenyl)-2,4-dioxobutanoate + L-Glutamate (R01956, EC 2.6.1.7). Catalysed by kynurenine---oxoglutarate transaminase / cysteine-S-conjugate beta-lyase / glutamine---phenylpyruvate transaminase: Kyat.
* Nicotinate D-ribonucleotide <=> Nicotinate D-ribonucleoside. Nicotinate D-ribonucleotide + H2O <=> Nicotinate D-ribonucleoside + Orthophosphate (R03346, EC 3.1.3.5). Catalysed by 5'-nucleotidase: 145725535, Nt5b.
* NAD+ <=> NADP+. NADPH + NAD+ + H+ <=> NADP+ + NADH + H+ (R13176, EC 7.1.1.1). Catalysed by proton-translocating NAD(P)+ transhydrogenase: 145724673.
* L-Arginine <=> N(omega)-Hydroxyarginine. L-Arginine + Oxygen + NADPH + H+ <=> N(omega)-Hydroxyarginine + NADP+ + H2O (R00558, EC 1.14.13.39). Catalysed by nitric-oxide synthase, brain: Nos (145732924).
* N(omega)-Hydroxyarginine <=> Nitric oxide. NADPH + 2 N(omega)-Hydroxyarginine + 2 Oxygen + H+ <=> NADP+ + 2 Nitric oxide + 2 L-Citrulline + 2 H2O (R00111, EC 1.14.13.39). Catalysed by nitric-oxide synthase, brain: Nos.
* L-Citrulline <=> L-Arginine. 2 L-Arginine + 4 Oxygen + 3 NADPH + 3 H+ <=> 2 Nitric oxide + 2 L-Citrulline + 3 NADP+ + 4 H2O (R00557, EC 1.14.13.39). Catalysed by nitric-oxide synthase, brain: Nos.
* Thymidine <=> dTMP. dTMP + H2O <=> Thymidine + Orthophosphate (R01569, EC 3.1.3.5). Catalysed by 5'-nucleotidase: 145725535, Nt5b.
* Tetrahydrobiopterin <=> Dihydrobiopterin. Dihydrobiopterin + NADH + H+ <=> Tetrahydrobiopterin + NAD+ (R01793, EC 1.5.1.34). Catalysed by dihydropteridine reductase: Dhpr (145729921).
* Tetrahydrobiopterin <=> Dihydrobiopterin. Dihydrobiopterin + NADPH + H+ <=> Tetrahydrobiopterin + NADP+ (R01794, EC 1.5.1.34). Catalysed by dihydropteridine reductase: Dhpr.
* Tetrahydrobiopterin <=> 4a-Hydroxytetrahydrobiopterin. L-Tyrosine + Tetrahydrobiopterin + Oxygen <=> 3,4-Dihydroxy-L-phenylalanine + 4a-Hydroxytetrahydrobiopterin (R07212, EC 1.14.16.2). Catalysed by tyrosine 3-monooxygenase: ple.
* Sphinganine <=> Sphinganine 1-phosphate. ATP + Sphinganine <=> ADP + Sphinganine 1-phosphate (R02976, EC 2.7.1.91). Catalysed by sphingosine kinase: 145734544.
* N-Acylsphingosine <=> Ceramide 1-phosphate. ATP + N-Acylsphingosine <=> ADP + Ceramide 1-phosphate (R01495, EC 2.7.1.138). Catalysed by ceramide kinase: Cerk (145738950).
* N-Acylsphingosine <=> Sphingomyelin. Sphingomyelin + H2O <=> N-Acylsphingosine + Choline phosphate (R02541, EC 3.1.4.12). Catalysed by sphingomyelin phosphodiesterase: 145737059.
* N-Acylsphingosine <=> Sphingomyelin. N-Acylsphingosine + Phosphatidylcholine <=> Sphingomyelin + 1,2-Diacyl-sn-glycerol (R08969, EC 2.7.8.27). Catalysed by sphingomyelin synthase / ceramide phosphoethanolamine synthase / phosphatidylethanolamine phospholipase C: 145737380.
* S-(Hydroxymethyl)glutathione <=> S-Formylglutathione. S-(Hydroxymethyl)glutathione + NAD+ <=> S-Formylglutathione + NADH + H+ (R06983, EC 1.1.1.284). Catalysed by S-(hydroxymethyl)glutathione dehydrogenase / alcohol dehydrogenase: Fdh.
* gamma-L-Glutamyl-L-cysteine <=> 5-Oxoproline + L-Cysteine (R02743, EC 4.3.2.9). Catalysed by gamma-glutamylcyclotransferase: 145728170.
* 5-Oxoproline <=> L-Glutamate. ATP + 5-Oxoproline + 2 H2O <=> ADP + Orthophosphate + L-Glutamate (R00251, EC 3.5.2.9). Catalysed by 5-oxoprolinase (ATP-hydrolysing): 145729419.
* Propanoate <=> Propanoyl-CoA. ATP + Propanoate + CoA <=> AMP + Diphosphate + Propanoyl-CoA (R00925, EC 6.2.1.1, 6.2.1.17). Catalysed by acetyl-CoA synthetase: AcCoAS; propionyl-CoA synthetase: 145727955.
* D-myo-Inositol 1,4,5-trisphosphate <=> 1D-myo-Inositol 1,3,4,5-tetrakisphosphate. 1D-myo-Inositol 1,3,4,5-tetrakisphosphate + H2O <=> D-myo-Inositol 1,4,5-trisphosphate + Orthophosphate (R03434, EC 3.1.3.62). Catalysed by multiple inositol-polyphosphate phosphatase / 2,3-bisphosphoglycerate 3-phosphatase: Mipp2, Mipp1.
* 1D-myo-Inositol 1,3,4,5-tetrakisphosphate <=> 1D-myo-Inositol 1,3,4-trisphosphate. ATP + 1D-myo-Inositol 1,3,4-trisphosphate <=> ADP + 1D-myo-Inositol 1,3,4,5-tetrakisphosphate (R03428, EC 2.7.1.159). Catalysed by inositol-1,3,4-trisphosphate 5/6-kinase / inositol-tetrakisphosphate 1-kinase: 145735213.
* D-myo-Inositol 1,4,5-trisphosphate <=> 1D-myo-Inositol 1,4,5,6-tetrakisphosphate. ATP + D-myo-Inositol 1,4,5-trisphosphate <=> ADP + 1D-myo-Inositol 1,4,5,6-tetrakisphosphate (R05800, EC 2.7.1.151). Catalysed by inositol-polyphosphate multikinase: Ipk2.
* 1D-myo-Inositol 1,4,5,6-tetrakisphosphate <=> 1D-myo-Inositol 1,3,4,5,6-pentakisphosphate. ATP + 1D-myo-Inositol 1,4,5,6-tetrakisphosphate <=> ADP + 1D-myo-Inositol 1,3,4,5,6-pentakisphosphate (R05801, EC 2.7.1.151). Catalysed by inositol-polyphosphate multikinase: Ipk2.
* 3,4-Dihydroxymandelaldehyde <=> 3,4-Dihydroxyphenylethyleneglycol. 3,4-Dihydroxyphenylethyleneglycol + NAD+ <=> 3,4-Dihydroxymandelaldehyde + NADH + H+ (R04880, EC 1.1.1.1). Catalysed by S-(hydroxymethyl)glutathione dehydrogenase / alcohol dehydrogenase: Fdh.
* 1-Organyl-2-lyso-sn-glycero-3-phosphocholine <=> 1-Radyl-2-acyl-sn-glycero-3-phosphocholine. 1-Radyl-2-acyl-sn-glycero-3-phosphocholine + H2O <=> 1-Organyl-2-lyso-sn-glycero-3-phosphocholine + Carboxylate (R07387, EC 3.1.1.4). Catalysed by secretory phospholipase A2: GXIVsPLA2; calcium-independent phospholipase A2: iPLA2-VIA.
* 1,2-Diacyl-sn-glycerol <=> Phosphatidate. ATP + 1,2-Diacyl-sn-glycerol <=> ADP + Phosphatidate (R02240, EC 2.7.1.107). Catalysed by diacylglycerol kinase (ATP): Dgk (145740607).
* Phosphatidylethanolamine <=> Phosphatidate. Phosphatidylethanolamine + H2O <=> Ethanolamine + Phosphatidate (R02051, EC 3.1.4.4). Catalysed by phospholipase D3/4: 145730116.
* D-Glucose 6-phosphate <=> D-Glucose. ATP + D-Glucose <=> ADP + D-Glucose 6-phosphate (R00299, EC 2.7.1.1). Catalysed by hexokinase: Hex-A.
* D-Glucose 6-phosphate <=> 1D-myo-Inositol 3-phosphate (R07324, EC 5.5.1.4). Catalysed by myo-inositol-1-phosphate synthase: Inos (145735546).
* Cys-Gly <=> Glycine + L-Cysteine. Cys-Gly + H2O <=> L-Cysteine + Glycine (R00899, EC 3.4.11.1). Catalysed by leucyl aminopeptidase: Dip-B (145727512).
* (5-L-Glutamyl)-L-amino acid <=> 5-Oxoproline. (5-L-Glutamyl)-L-amino acid <=> 5-Oxoproline + L-Amino acid (R03749, EC 4.3.2.9). Catalysed by gamma-glutamylcyclotransferase: 145728170.
* R-S-Cysteinylglycine <=> S-Substituted L-cysteine. R-S-Cysteinylglycine + H2O <=> S-Substituted L-cysteine + Glycine (R04951, EC 3.4.11.1). Catalysed by leucyl aminopeptidase: Dip-B.
* Dolichyl diphosphate <=> Dolichyl phosphate. Dolichyl diphosphate + H2O <=> Dolichyl phosphate + Orthophosphate (R01004, EC 3.6.1.43). Catalysed by dolichyldiphosphatase: 145733795.
* Ethanol <=> Acetaldehyde. Ethanol + NADP+ <=> Acetaldehyde + NADPH + H+ (R00746, EC 1.1.1.2). Catalysed by alcohol dehydrogenase (NADP+): 145729123.
* Ethanol <=> Acetaldehyde. Ethanol + NAD+ <=> Acetaldehyde + NADH + H+ (R00754, EC 1.1.1.1). Catalysed by S-(hydroxymethyl)glutathione dehydrogenase / alcohol dehydrogenase: Fdh.
* Acyl-[acyl-carrier protein] <=> trans-2,3-Dehydroacyl-[acyl-carrier protein]. Acyl-[acyl-carrier protein] + NADP+ <=> trans-2,3-Dehydroacyl-[acyl-carrier protein] + NADPH + H+ (R01404, EC 1.3.1.-). Catalysed by fatty acid synthase, animal type: FASN1; mitochondrial enoyl-[acyl-carrier protein] reductase / trans-2-enoyl-CoA reductase: 145740020.
* Deoxycytidine <=> dCMP. dCMP + H2O <=> Deoxycytidine + Orthophosphate (R01664, EC 3.1.3.5). Catalysed by 5'-nucleotidase: 145725535, Nt5b.
* D-Glucosamine <=> D-Glucosamine 6-phosphate. ATP + D-Glucosamine <=> ADP + D-Glucosamine 6-phosphate (R01961, EC 2.7.1.1). Catalysed by hexokinase: Hex-A.
* Arachidonate <=> Phosphatidylcholine. Phosphatidylcholine + H2O <=> 1-Acyl-sn-glycero-3-phosphocholine + Arachidonate (R01317, EC 3.1.1.4). Catalysed by secretory phospholipase A2: GXIVsPLA2; calcium-independent phospholipase A2: iPLA2-VIA.
* Nicotinamide-beta-riboside <=> Nicotinamide D-ribonucleotide. Nicotinamide D-ribonucleotide + H2O <=> Nicotinamide-beta-riboside + Orthophosphate (R02323, EC 3.1.3.5). Catalysed by 5'-nucleotidase: 145725535, Nt5b.
* Deoxyuridine <=> dUMP. dUMP + H2O <=> Deoxyuridine + Orthophosphate (R02102, EC 3.1.3.5). Catalysed by 5'-nucleotidase: 145725535, Nt5b.
* Deoxyuridine <=> Uracil. Deoxyuridine + Orthophosphate <=> Uracil + 2-Deoxy-D-ribose 1-phosphate (R02484, EC 2.4.2.3). Catalysed by uridine phosphorylase: 145735734.
* (R)-Lactaldehyde <=> Methylglyoxal. (R)-Lactaldehyde + NAD+ <=> Methylglyoxal + NADH + H+ (R02527, EC 1.1.1.79). Catalysed by glyoxylate/hydroxypyruvate reductase: 145725944.
* N-Trimethyl-2-aminoethylphosphonate <=> CMP-N-trimethyl-2-aminoethylphosphonate. CTP + N-Trimethyl-2-aminoethylphosphonate <=> Diphosphate + CMP-N-trimethyl-2-aminoethylphosphonate (R02590, EC 2.7.7.15). Catalysed by choline-phosphate cytidylyltransferase: Pcyt2.
* 1D-myo-Inositol 3,4,5,6-tetrakisphosphate <=> 1D-myo-Inositol 1,3,4,5,6-pentakisphosphate. ATP + 1D-myo-Inositol 3,4,5,6-tetrakisphosphate <=> ADP + 1D-myo-Inositol 1,3,4,5,6-pentakisphosphate (R03479, EC 2.7.1.134). Catalysed by inositol-1,3,4-trisphosphate 5/6-kinase / inositol-tetrakisphosphate 1-kinase: 145735213.
* Carbamate <=> Carbamoyl phosphate. ATP + Carbamate <=> ADP + Carbamoyl phosphate (R01395, EC 6.3.5.5). Catalysed by carbamoyl-phosphate synthase / aspartate carbamoyltransferase / dihydroorotase: r.
* Hydrogen selenide <=> Selenophosphoric acid. ATP + Hydrogen selenide + H2O <=> AMP + Selenophosphoric acid + Orthophosphate (R03595, EC 2.7.9.3). Catalysed by selenide, water dikinase: Sps1 (145729443).
* Linoleate <=> Phosphatidylcholine. Phosphatidylcholine + H2O <=> 1-Acyl-sn-glycero-3-phosphocholine + Linoleate (R07064, EC 3.1.1.4). Catalysed by secretory phospholipase A2: GXIVsPLA2; calcium-independent phospholipase A2: iPLA2-VIA.
* Glutaminyl-tRNA <=> L-Glutamine. ATP + L-Glutamine + tRNA(Gln) <=> AMP + Diphosphate + Glutaminyl-tRNA (R03652, EC 6.1.1.18). Catalysed by glutaminyl-tRNA synthetase: GlnRS (145734380).
* 2-Aminoethylphosphonate <=> CMP-2-aminoethylphosphonate. CTP + 2-Aminoethylphosphonate <=> Diphosphate + CMP-2-aminoethylphosphonate (R04247, EC 2.7.7.14). Catalysed by ethanolamine-phosphate cytidylyltransferase: Pect.
* O-1-Alk-1-enyl-2-acyl-sn-glycero-3-phosphoethanolamine <=> 2-Acyl-1-(1-alkenyl)-sn-glycero-3-phosphate. O-1-Alk-1-enyl-2-acyl-sn-glycero-3-phosphoethanolamine + H2O <=> 2-Acyl-1-(1-alkenyl)-sn-glycero-3-phosphate + Ethanolamine (R07385, EC 3.1.4.4). Catalysed by phospholipase D3/4: 145730116.
* Phosphatidylinositol-3,4,5-trisphosphate <=> 1-Phosphatidyl-D-myo-inositol 4,5-bisphosphate. ATP + 1-Phosphatidyl-D-myo-inositol 4,5-bisphosphate <=> ADP + Phosphatidylinositol-3,4,5-trisphosphate (R04545, EC 2.7.1.153). Catalysed by phosphatidylinositol-4,5-bisphosphate 3-kinase catalytic subunit alpha/beta/delta: Pi3K92E (145727547).
* Se-Methyl-L-selenocysteine <=> Methaneselenol. Se-Methyl-L-selenocysteine + H2O <=> Pyruvate + Ammonia + Methaneselenol (R09366, EC 4.4.1.13). Catalysed by kynurenine---oxoglutarate transaminase / cysteine-S-conjugate beta-lyase / glutamine---phenylpyruvate transaminase: Kyat.
* L-Selenocystathionine <=> Selenohomocysteine. L-Selenocystathionine + H2O <=> Selenohomocysteine + Ammonia + Pyruvate (R04941, EC 4.4.1.13). Catalysed by kynurenine---oxoglutarate transaminase / cysteine-S-conjugate beta-lyase / glutamine---phenylpyruvate transaminase: Kyat.
* trans-3-Chloroallyl aldehyde <=> trans-3-Chloro-2-propene-1-ol. trans-3-Chloro-2-propene-1-ol + NAD+ <=> trans-3-Chloroallyl aldehyde + NADH + H+ (R05233, EC 1.1.1.1). Catalysed by S-(hydroxymethyl)glutathione dehydrogenase / alcohol dehydrogenase: Fdh.
* cis-3-Chloroallyl aldehyde <=> cis-3-Chloro-2-propene-1-ol. cis-3-Chloro-2-propene-1-ol + NAD+ <=> cis-3-Chloroallyl aldehyde + NADH + H+ (R05234, EC 1.1.1.1). Catalysed by S-(hydroxymethyl)glutathione dehydrogenase / alcohol dehydrogenase: Fdh.
* D-Arabitol <=> D-Xylulose. D-Arabitol + NADP+ <=> D-Xylulose + NADPH + H+ (R07143, EC 1.1.1.287). Catalysed by D-arabinitol dehydrogenase (NADP+): 145725797.
* D-Arabitol <=> D-Ribulose. D-Arabitol + NADP+ <=> D-Ribulose + NADPH + H+ (R07144, EC 1.1.1.287). Catalysed by D-arabinitol dehydrogenase (NADP+): 145725797.
* 1-(1-Alkenyl)-sn-glycero-3-phosphoethanolamine <=> O-1-Alk-1-enyl-2-acyl-sn-glycero-3-phosphoethanolamine. O-1-Alk-1-enyl-2-acyl-sn-glycero-3-phosphoethanolamine + H2O <=> 1-(1-Alkenyl)-sn-glycero-3-phosphoethanolamine + Carboxylate (R07379, EC 3.1.1.4). Catalysed by secretory phospholipase A2: GXIVsPLA2; calcium-independent phospholipase A2: iPLA2-VIA.
* Phosphatidylinositol-3,4,5-trisphosphate <=> 1-Phosphatidyl-1D-myo-inositol 3,4-bisphosphate. Phosphatidylinositol-3,4,5-trisphosphate + H2O <=> 1-Phosphatidyl-1D-myo-inositol 3,4-bisphosphate + Orthophosphate (R09827, EC 3.1.3.36). Catalysed by inositol polyphosphate 5-phosphatase INPP5E: INPP5E; synaptojanin: Synj.
* 1-Phosphatidyl-1D-myo-inositol 5-phosphate <=> 1-Phosphatidyl-D-myo-inositol 4,5-bisphosphate. ATP + 1-Phosphatidyl-1D-myo-inositol 5-phosphate <=> ADP + 1-Phosphatidyl-D-myo-inositol 4,5-bisphosphate (R05803, EC 2.7.1.149). Catalysed by 1-phosphatidylinositol-5-phosphate 4-kinase: PIP4K (145726652).
* 1-Phosphatidyl-1D-myo-inositol 3,5-bisphosphate <=> 1-Phosphatidyl-1D-myo-inositol 3-phosphate. 1-Phosphatidyl-1D-myo-inositol 3,5-bisphosphate + H2O <=> 1-Phosphatidyl-1D-myo-inositol 3-phosphate + Orthophosphate (R12124, EC 3.1.3.-). Catalysed by phosphatidylinositol 3,5-bisphosphate 5-phosphatase: FIG4 (145731311).
* Acyl-[acyl-carrier protein] + Malonyl-[acyl-carrier protein] <=> 3-Oxoacyl-[acyl-carrier protein] + CO2 + Acyl-carrier protein (R02768, EC 2.3.1.179). Catalysed by 3-oxoacyl-[acyl-carrier-protein] synthase II: 145728740.

[Other genes on the map]
* Cyt-c1 (145726423): ubiquinol-cytochrome c reductase cytochrome c1 subunit [K00413]
* 145726942: ubiquinol-cytochrome c reductase subunit 6 [K00416]
* ox (145727273): ubiquinol-cytochrome c reductase subunit 9 [K00419]
* ATPsynB (145729879): F-type H+-transporting ATPase subunit b [K02127]
* 145728650: F-type H+-transporting ATPase subunit e [K02129]
* blw (145729208): F-type H+-transporting ATPase subunit alpha [K02132]
* ATPsynbeta (145726303): F-type H+-transporting ATPase subunit beta [K02133; EC 7.1.2.2]
* ATPsyndelta (145727624): F-type H+-transporting ATPase subunit delta [K02134]
* sun (145731747): F-type H+-transporting ATPase subunit epsilon [K02135]
* ATPsyngamma (145724718): F-type H+-transporting ATPase subunit gamma [K02136]
* ATPsynD (145731593): F-type H+-transporting ATPase subunit d [K02138]
* VhaSFD (145740475): V-type H+-transporting ATPase subunit H [K02144]
* VhaAC39-1 (145734891): V-type H+-transporting ATPase subunit d [K02146]
* Vha55 (145732732): V-type H+-transporting ATPase subunit B [K02147]
* Vha44 (145724782): V-type H+-transporting ATPase subunit C [K02148]
* 145733512: V-type H+-transporting ATPase subunit D [K02149]
* Vha26 (145731543): V-type H+-transporting ATPase subunit E [K02150]
* Vha13 (145725416): V-type H+-transporting ATPase subunit G [K02152]
* VhaM9.7-a (145724480): V-type H+-transporting ATPase subunit e [K02153]
* Vha100-2 (145736409): V-type H+-transporting ATPase subunit a [K02154]
* Vha100-1 (145740078): V-type H+-transporting ATPase subunit a [K02154]
* VhaPPA1-1 (145736867): V-type H+-transporting ATPase 21kDa proteolipid subunit [K03661]
* 145737073: V-type H+-transporting ATPase 21kDa proteolipid subunit [K03661]
* ND-19 (145724421): NADH dehydrogenase (ubiquinone) 1 alpha subcomplex subunit 8 [K03952]
* ND-B12 (145724063): NADH dehydrogenase (ubiquinone) 1 beta subcomplex subunit 3 [K03959]
* PIG-K (145724301): GPI-anchor transamidase subunit K [K05290]
* 145736550: cytochrome c [K08738]
* Pfrx (145728431): 6-phosphofructo-2-kinase / fructose-2,6-biphosphatase 2 [K19029; EC 2.7.1.105, 3.1.3.46]

[Modules complete in this genome]
* C10-C20 isoprenoid biosynthesis, non-plant eukaryotes (M00367)
* De novo purine biosynthesis, PRPP + glutamine => IMP (M00048)
* Adenine ribonucleotide biosynthesis, IMP => ADP,ATP (M00049)
* beta-Oxidation, acyl-CoA synthesis (M00086)
* Glycosaminoglycan biosynthesis, heparan sulfate backbone (M00059)
* Citrate cycle, first carbon oxidation, oxaloacetate => 2-oxoglutarate (M00010)
* PRPP biosynthesis, ribose-5P => PRPP (M00005)
* Fatty acid biosynthesis, elongation (M00083)
* GDP-Man biosynthesis, Man => GDP-Man (M01015)
